. (ModelSEED/MicrobiomeNotebooks): Glycolysis / Gluconeogenesis
Organism: an organism or community that the file does not name
16 reactions and 24 genes.
The model file names no subsystems; reactions are grouped by the subsystem or pathway that their identifiers have in BiGG, VMH, KEGG or MetaCyc, so a group may be only a fragment of its pathway.

1. ATP:oxaloacetate carboxy-lyase (transphosphorylating;phosphoenolpyruvate-forming) (rxn00247_c0), EC 4.1.1.49
   ATP + Oxaloacetate → ADP + CO2 + Phosphoenolpyruvate  (cytosol)
   Genes: BGDBBA_06540

2. ATP:pyruvate 2-O-phosphotransferase (rxn00148_c0), EC 2.7.1.40
   ADP + Phosphoenolpyruvate + H+ → ATP + Pyruvate  (cytosol)
   Genes: BGDBBA_03805

3. (S)-Lactate:NAD+ oxidoreductase (rxn00499_c0), EC 1.1.1.27
   NAD + L-Lactate ⇌ NADH + Pyruvate + H+  (cytosol)
   Genes: BGDBBA_13005

4. pyruvate:thiamin diphosphate acetaldehydetransferase (decarboxylating) (rxn00011_c0), EC 1.2.4.1, 2.2.1.6, 4.1.1.1
   Pyruvate + TPP + H+ → CO2 + 2-Hydroxyethyl-ThPP  (cytosol)
   Genes: BGDBBA_09490 or BGDBBA_09550 or BGDBBA_07555 or BGDBBA_09555

5. pyruvate:ferredoxin 2-oxidoreductase (CoA-acetylating) (rxn13974_c0), EC 1.2.7.-, 1.2.7.1
   CoA + Pyruvate + 2 Oxidizedferredoxin → CO2 + Acetyl-CoA + H+ + 2 Reducedferredoxin  (cytosol)
   Genes: BGDBBA_05910 and BGDBBA_05905 and BGDBBA_05895 and BGDBBA_05900

6. 2-phospho-D-glycerate hydro-lyase (phosphoenolpyruvate-forming) (rxn00459_c0), EC 4.2.1.11
   2-Phospho-D-glycerate ⇌ H2O + Phosphoenolpyruvate  (cytosol)
   Genes: BGDBBA_00475 or BGDBBA_08780

7. D-Glyceraldehyde-3-phosphate:NAD+ oxidoreductase(phosphorylating) (rxn00781_c0), EC 1.2.1.12, 1.2.1.59
   NAD + Phosphate + Glyceraldehyde3-phosphate ⇌ NADH + H+ + 1,3-Bisphospho-D-glycerate  (cytosol)
   Genes: BGDBBA_08740

8. ATP:3-phospho-D-glycerate 1-phosphotransferase (rxn01100_c0), EC 2.7.2.3
   ATP + 3-Phosphoglycerate ⇌ ADP + 1,3-Bisphospho-D-glycerate  (cytosol)
   Genes: BGDBBA_08745

9. Acetaldehyde:NAD+ oxidoreductase (rxn00506_c0), EC 1.2.1.3, 1.2.1.5
   H2O + NAD + Acetaldehyde → NADH + Acetate + 2 H+  (cytosol)
   Genes: BGDBBA_08390

10. Acetate:CoA ligase (AMP-forming) (rxn00175_c0), EC 6.2.1.1
   ATP + CoA + Acetate → PPi + AMP + Acetyl-CoA + H+  (cytosol)
   Genes: BGDBBA_00925

11. D-glyceraldehyde-3-phosphate aldose-ketose-isomerase (rxn00747_c0), EC 5.3.1.1
   Glyceraldehyde3-phosphate ⇌ Glycerone-phosphate  (cytosol)
   Genes: BGDBBA_08750

12. 2-Phospho-D-glycerate 2,3-phosphomutase (rxn01106_c0), EC 5.4.2.1, 5.4.2.11, 5.4.2.12
   2-Phospho-D-glycerate ⇌ 3-Phosphoglycerate  (cytosol)
   Genes: BGDBBA_02290 or BGDBBA_03985 or BGDBBA_03985 or BGDBBA_08770

13. alpha-D-Glucose 1-phosphate 1,6-phosphomutase (rxn00704_c0), EC 5.4.2.2, 5.4.2.5
   Glucose-1-phosphate ⇌ D-glucose-6-phosphate  (cytosol)
   Genes: BGDBBA_01570

14. D-glucose 1-epimerase (rxn01171_c0), EC 5.1.3.3
   D-Glucose ⇌ beta-D-Glucose  (cytosol)
   Genes: BGDBBA_02190

15. ATP:alpha-D-glucose 6-phosphotransferase (rxn15249_c0), EC 2.7.1.1, 2.7.1.2
   ATP + ALPHA-D-GLUCOSE ⇌ ADP + H+ + 6-O-phosphonato-alpha-D-glucopyranose  (cytosol)
   Genes: BGDBBA_11370

16. phosphoglucose mutase (rxn20583_c0), EC 5.4.2.2
   Glucose-1-phosphate ⇌ 6-O-phosphonato-alpha-D-glucopyranose  (cytosol)
   Genes: BGDBBA_01570